A KEGG organism pathway
Organism: Helicobacter gastrocanis (Prokaryotes > Bacteria > Campylobacterota > Helicobacter)
Derived from the reference map by orthology, which does not show that the pathway is active here.
Only part of this genome's gene assignments is listed here.

Reaction sequence 1 (genes listed for only part of it)
1. Acetyl-CoA => Malonyl-CoA. ATP + Acetyl-CoA + HCO3- <=> ADP + Orthophosphate + Malonyl-CoA (R00742, EC 6.4.1.2). Catalysed by acetyl-CoA carboxylase, biotin carboxylase subunit: accC_1 (NHP190003_04870), accC_2 (NHP190003_15150); acetyl-CoA carboxylase carboxyl transferase subunit beta: accD (NHP190003_11820); acetyl-CoA carboxylase biotin carboxyl carrier protein: accB (NHP190003_15160).
2. Malonyl-CoA => Malonyl-[acyl-carrier protein]. Malonyl-CoA + Acyl-carrier protein <=> CoA + Malonyl-[acyl-carrier protein] (R01626, EC 2.3.1.39). Catalysed by [acyl-carrier-protein] S-malonyltransferase: fabD (NHP190003_07560).
3. From the substrate of step 1: Acetyl-CoA => Acetyl-[acyl-carrier protein]. Reaction R01624.
4. Acetyl-[acyl-carrier protein] + Malonyl-[acyl-carrier protein] => Acetoacetyl-[acp]. Acetyl-[acyl-carrier protein] + Malonyl-[acyl-carrier protein] <=> Acetoacetyl-[acp] + CO2 + Acyl-carrier protein (R04355, EC 2.3.1.179). Catalysed by 3-oxoacyl-[acyl-carrier-protein] synthase II: fabB (NHP190003_08150).
* Alternative to steps 3-4: Acetyl-CoA + Malonyl-[acyl-carrier protein] => Acetoacetyl-[acp]. Acetyl-CoA + Malonyl-[acyl-carrier protein] <=> Acetoacetyl-[acp] + CoA + CO2 (R10707, EC 2.3.1.180). Catalysed by 3-oxoacyl-[acyl-carrier-protein] synthase III: fabH (NHP190003_15080).

Further reactions
* Acetoacetyl-[acp] => (3R)-3-Hydroxybutanoyl-[acyl-carrier protein]. (3R)-3-Hydroxybutanoyl-[acyl-carrier protein] + NADP+ <=> Acetoacetyl-[acp] + NADPH + H+ (R04533, EC 1.1.1.100). Catalysed by 3-oxoacyl-[acyl-carrier protein] reductase: fabG (NHP190003_08130).
* (3R)-3-Hydroxybutanoyl-[acyl-carrier protein] => But-2-enoyl-[acyl-carrier protein]. (3R)-3-Hydroxybutanoyl-[acyl-carrier protein] <=> But-2-enoyl-[acyl-carrier protein] + H2O (R04428, EC 4.2.1.59). Catalysed by 3-hydroxyacyl-[acyl-carrier-protein] dehydratase: fabZ (NHP190003_11910).
* Butyryl-[acp] + Malonyl-[acyl-carrier protein] => 3-Oxohexanoyl-[acp]. Butyryl-[acp] + Malonyl-[acyl-carrier protein] <=> 3-Oxohexanoyl-[acp] + CO2 + Acyl-carrier protein (R04952, EC 2.3.1.179). Catalysed by 3-oxoacyl-[acyl-carrier-protein] synthase II: fabB.
* 3-Oxohexanoyl-[acp] => (3R)-3-Hydroxyhexanoyl-[acyl-carrier protein]. (3R)-3-Hydroxyhexanoyl-[acyl-carrier protein] + NADP+ <=> 3-Oxohexanoyl-[acp] + NADPH + H+ (R04953, EC 1.1.1.100). Catalysed by 3-oxoacyl-[acyl-carrier protein] reductase: fabG.
* (3R)-3-Hydroxyhexanoyl-[acyl-carrier protein] => trans-Hex-2-enoyl-[acp]. (3R)-3-Hydroxyhexanoyl-[acyl-carrier protein] <=> trans-Hex-2-enoyl-[acp] + H2O (R04954, EC 4.2.1.59). Catalysed by 3-hydroxyacyl-[acyl-carrier-protein] dehydratase: fabZ.
* Hexanoyl-[acp] + Malonyl-[acyl-carrier protein] => 3-Oxooctanoyl-[acp]. Hexanoyl-[acp] + Malonyl-[acyl-carrier protein] <=> 3-Oxooctanoyl-[acp] + CO2 + Acyl-carrier protein (R04957, EC 2.3.1.179). Catalysed by 3-oxoacyl-[acyl-carrier-protein] synthase II: fabB.
* 3-Oxooctanoyl-[acp] => (3R)-3-Hydroxyoctanoyl-[acyl-carrier protein]. (3R)-3-Hydroxyoctanoyl-[acyl-carrier protein] + NADP+ <=> 3-Oxooctanoyl-[acp] + NADPH + H+ (R04536, EC 1.1.1.100). Catalysed by 3-oxoacyl-[acyl-carrier protein] reductase: fabG.
* (3R)-3-Hydroxyoctanoyl-[acyl-carrier protein] => trans-Oct-2-enoyl-[acp]. (3R)-3-Hydroxyoctanoyl-[acyl-carrier protein] <=> trans-Oct-2-enoyl-[acp] + H2O (R04537, EC 4.2.1.59). Catalysed by 3-hydroxyacyl-[acyl-carrier-protein] dehydratase: fabZ.
* Octanoyl-[acp] + Malonyl-[acyl-carrier protein] => 3-Oxodecanoyl-[acp]. Octanoyl-[acp] + Malonyl-[acyl-carrier protein] <=> 3-Oxodecanoyl-[acp] + CO2 + Acyl-carrier protein (R04960, EC 2.3.1.179). Catalysed by 3-oxoacyl-[acyl-carrier-protein] synthase II: fabB.
* 3-Oxodecanoyl-[acp] => (3R)-3-Hydroxydecanoyl-[acyl-carrier protein]. (3R)-3-Hydroxydecanoyl-[acyl-carrier protein] + NADP+ <=> 3-Oxodecanoyl-[acp] + NADPH (R04534, EC 1.1.1.100). Catalysed by 3-oxoacyl-[acyl-carrier protein] reductase: fabG.
* (3R)-3-Hydroxydecanoyl-[acyl-carrier protein] => trans-Dec-2-enoyl-[acp]. (3R)-3-Hydroxydecanoyl-[acyl-carrier protein] <=> trans-Dec-2-enoyl-[acp] + H2O (R04535, EC 4.2.1.59). Catalysed by 3-hydroxyacyl-[acyl-carrier-protein] dehydratase: fabZ.
* Decanoyl-[acp] + Malonyl-[acyl-carrier protein] => 3-Oxododecanoyl-[acp]. Decanoyl-[acp] + Malonyl-[acyl-carrier protein] <=> 3-Oxododecanoyl-[acp] + CO2 + Acyl-carrier protein (R04963, EC 2.3.1.179). Catalysed by 3-oxoacyl-[acyl-carrier-protein] synthase II: fabB.
* 3-Oxododecanoyl-[acp] => (3R)-3-Hydroxydodecanoyl-[acyl-carrier protein]. (3R)-3-Hydroxydodecanoyl-[acyl-carrier protein] + NADP+ <=> 3-Oxododecanoyl-[acp] + NADPH + H+ (R04964, EC 1.1.1.100). Catalysed by 3-oxoacyl-[acyl-carrier protein] reductase: fabG.
* (3R)-3-Hydroxydodecanoyl-[acyl-carrier protein] => trans-Dodec-2-enoyl-[acp]. (3R)-3-Hydroxydodecanoyl-[acyl-carrier protein] <=> trans-Dodec-2-enoyl-[acp] + H2O (R04965, EC 4.2.1.59). Catalysed by 3-hydroxyacyl-[acyl-carrier-protein] dehydratase: fabZ.
* Dodecanoyl-[acyl-carrier protein] + Malonyl-[acyl-carrier protein] => 3-Oxotetradecanoyl-[acp]. Dodecanoyl-[acyl-carrier protein] + Malonyl-[acyl-carrier protein] <=> 3-Oxotetradecanoyl-[acp] + CO2 + Acyl-carrier protein (R04726, EC 2.3.1.179). Catalysed by 3-oxoacyl-[acyl-carrier-protein] synthase II: fabB.
* 3-Oxotetradecanoyl-[acp] => (3R)-3-Hydroxytetradecanoyl-[acyl-carrier protein]. (3R)-3-Hydroxytetradecanoyl-[acyl-carrier protein] + NADP+ <=> 3-Oxotetradecanoyl-[acp] + NADPH + H+ (R04566, EC 1.1.1.100). Catalysed by 3-oxoacyl-[acyl-carrier protein] reductase: fabG.
* (3R)-3-Hydroxytetradecanoyl-[acyl-carrier protein] => trans-Tetradec-2-enoyl-[acp]. (3R)-3-Hydroxytetradecanoyl-[acyl-carrier protein] <=> trans-Tetradec-2-enoyl-[acp] + H2O (R04568, EC 4.2.1.59). Catalysed by 3-hydroxyacyl-[acyl-carrier-protein] dehydratase: fabZ.
* Tetradecanoyl-[acp] + Malonyl-[acyl-carrier protein] => 3-Oxohexadecanoyl-[acp]. Tetradecanoyl-[acp] + Malonyl-[acyl-carrier protein] <=> 3-Oxohexadecanoyl-[acp] + CO2 + Acyl-carrier protein (R04968, EC 2.3.1.179). Catalysed by 3-oxoacyl-[acyl-carrier-protein] synthase II: fabB.
* 3-Oxohexadecanoyl-[acp] => (3R)-3-Hydroxypalmitoyl-[acyl-carrier protein]. (3R)-3-Hydroxypalmitoyl-[acyl-carrier protein] + NADP+ <=> 3-Oxohexadecanoyl-[acp] + NADPH + H+ (R04543, EC 1.1.1.100). Catalysed by 3-oxoacyl-[acyl-carrier protein] reductase: fabG.
* (3R)-3-Hydroxypalmitoyl-[acyl-carrier protein] => trans-Hexadec-2-enoyl-[acp]. (3R)-3-Hydroxypalmitoyl-[acyl-carrier protein] <=> trans-Hexadec-2-enoyl-[acp] + H2O (R04544, EC 4.2.1.59). Catalysed by 3-hydroxyacyl-[acyl-carrier-protein] dehydratase: fabZ.
* 3-Oxohexanoyl-CoA <=> Butanoyl-CoA + Acetyl-CoA. Acetyl-CoA + Butanoyl-CoA <=> CoA + 3-Oxohexanoyl-CoA (R01177, EC 2.3.1.9). Catalysed by acetyl-CoA C-acetyltransferase: fadA (NHP190003_03520).
* Acetoacetyl-CoA <=> Acetyl-CoA. 2 Acetyl-CoA <=> CoA + Acetoacetyl-CoA (R00238, EC 2.3.1.9). Catalysed by acetyl-CoA C-acetyltransferase: fadA.
* Hexadecanoyl-[acp] => 3-Oxostearoyl-[acp]. Hexadecanoyl-[acp] + Malonyl-[acyl-carrier protein] <=> 3-Oxostearoyl-[acp] + Acyl-carrier protein + CO2 (R07762, EC 2.3.1.179). Catalysed by 3-oxoacyl-[acyl-carrier-protein] synthase II: fabB.
* 3-Oxostearoyl-[acp] => (3R)-3-Hydroxyoctadecanoyl-[acyl-carrier protein]. 3-Oxostearoyl-[acp] + NADPH + H+ <=> (3R)-3-Hydroxyoctadecanoyl-[acyl-carrier protein] + NADP+ (R07763, EC 1.1.1.100). Catalysed by 3-oxoacyl-[acyl-carrier protein] reductase: fabG.
* (3R)-3-Hydroxyoctadecanoyl-[acyl-carrier protein] => (2E)-Octadecenoyl-[acp]. (3R)-3-Hydroxyoctadecanoyl-[acyl-carrier protein] <=> (2E)-Octadecenoyl-[acp] + H2O (R07764, EC 2.3.1.-, 4.2.1.-). Catalysed by 3-hydroxyacyl-[acyl-carrier-protein] dehydratase: fabZ.

Name of this pathway: Fatty acid metabolism - Helicobacter gastrocanis
KEGG pathway hgs01212
Class: Pathway map
